Cardiolipin Biosynthesis CL(20:5(5Z,8Z,11Z,14Z,17Z)/20:2(11Z,14Z)/14:0/20:4(5Z,8Z,11Z,14Z)) (PW248939)

Organism: Homo sapiens
Category: Metabolic

Reactions among these elements:
1. Dihydroxyacetone phosphate + NADH => Glycerol 3-phosphate + NAD; enzyme: Glycerol-3-phosphate dehydrogenase [NAD(+)], cytoplasmic (GPD1)
2. Eicosapentaenoyl-CoA + Glycerol 3-phosphate => Coenzyme A + LysoPA(20:5(5Z,8Z,11Z,14Z,17Z)/0:0); enzyme: Glycerol-3-phosphate acyltransferase (GPAM)

Proteins:
Glycerol-3-phosphate dehydrogenase [NAD(+)], cytoplasmic (GPD1, P21695); 1-Acyl-sn-glycerol-3-phosphate acyltransferase epsilon (AGPAT5, Q9NUQ2); Phosphatidate cytidylyltransferase 2 (CDS2, O95674); CDP-diacylglycerol--glycerol-3-phosphate 3-phosphatidyltransferase, mitochondrial (PGS1, Q32NB8); Phosphatidylglycerophosphatase and protein-tyrosine phosphatase 1 (PTPMT1, Q8WUK0); Cardiolipin synthase (CRLS1, Q9UJA2); Glycerol-3-phosphate acyltransferase

Genes in the diagram:
GPAM

Metabolites:
CDP-DG(14:0/20:4(5Z,8Z,11Z,14Z)); Coenzyme A; Cytidine monophosphate; Cytidine triphosphate; Dihydroxyacetone phosphate; Eicosadienoyl-CoA; Eicosapentaenoyl-CoA; Glycerol 3-phosphate; Hydrogen Ion; LysoPA(20:5(5Z,8Z,11Z,14Z,17Z)/0:0); NAD; NADH; PA(20:5(5Z,8Z,11Z,14Z,17Z)/20:2(11Z,14Z)); PG(16:0/16:0); Phosphate; Pyrophosphate; Water

Description:
Cardiolipin (CL) is an important component of the inner mitochondrial membrane where it constitutes about 20% of the total lipid composition. It is essential for the optimal function of numerous enzymes that are involved in mitochondrial energy metabolism (Wikipedia). Cardiolipin biosynthesis occurs mainly in the mitochondria, but there also exists an alternative synthesis route for CDP-diacylglycerol that takes place in the endoplasmic reticulum. This second route may supplement this pathway. All membrane-localized enzymes are coloured dark green in the image. First, dihydroxyacetone phosphate (or glycerone phosphate) from glycolysis is used by the cytosolic enzyme glycerol-3-phosphate dehydrogenase [NAD(+)] to synthesize sn-glycerol 3-phosphate. Second, the mitochondrial outer membrane enzyme glycerol-3-phosphate acyltransferase esterifies an acyl-group to the sn-1 position of sn-glycerol 3-phosphate to form 1-acyl-sn-glycerol 3-phosphate (lysophosphatidic acid or LPA). Third, the enzyme 1-acyl-sn-glycerol-3-phosphate acyltransferase converts LPA into phosphatidic acid (PA or 1,2-diacyl-sn-glycerol 3-phosphate) by esterifying an acyl-group to the sn-2 position of the glycerol backbone. PA is then transferred to the inner mitochondrial membrane to continue cardiolipin synthesis. Fourth, magnesium-dependent phosphatidate cytidylyltransferase catalyzes the conversion of PA into CDP-diacylglycerol. Fifth, CDP-diacylglycerol--glycerol-3-phosphate 3-phosphatidyltransferase synthesizes phosphatidylglycerophosphate (PGP). Sixth, phosphatidylglycerophosphatase and protein-tyrosine phosphatase dephosphorylates PGP to form phosphatidylglycerol (PG). Last, cardiolipin synthase catalyzes the synthesis of cardiolipin by transferring a phosphatidyl group from a second CDP-diacylglycerol to PG. It requires a divalent metal cation cofactor.

References:
PMID 16678169, PMID 21173190, PMID 22409430, PMID 18238778, PMID 16460752